A KEGG organism pathway
Organism: Emergencia sp. JLR.KK010 (Prokaryotes > Bacteria > Clostridia > Emergencia)
Derived from the reference map by orthology, which does not show that the pathway is active here.
Only part of this genome's gene assignments is listed here.

Reaction sequence 1 (genes listed for only part of it)
1. Pyruvate => (S)-2-Acetolactate. (S)-2-Acetolactate + CO2 <=> 2 Pyruvate (R00226, EC 2.2.1.6). Catalysed by acetolactate synthase I/II/III large subunit: ilvB (V1225_11115); acetolactate synthase I/III small subunit: ilvN (V1225_11110).
2. (S)-2-Acetolactate <=> 3-Hydroxy-3-methyl-2-oxobutanoic acid (R05071, EC 1.1.1.86). Catalysed by ketol-acid reductoisomerase: ilvC (V1225_11105).
3. 3-Hydroxy-3-methyl-2-oxobutanoic acid => (R)-2,3-Dihydroxy-3-methylbutanoate. (R)-2,3-Dihydroxy-3-methylbutanoate + NADP+ <=> 3-Hydroxy-3-methyl-2-oxobutanoic acid + NADPH + H+ (R04440, EC 1.1.1.86). Catalysed by ketol-acid reductoisomerase: ilvC.
  Alternative to steps 2-3: (S)-2-Acetolactate => (R)-2,3-Dihydroxy-3-methylbutanoate. (R)-2,3-Dihydroxy-3-methylbutanoate + NADP+ <=> (S)-2-Acetolactate + NADPH + H+ (R04439, EC 1.1.1.86). Catalysed by ketol-acid reductoisomerase: ilvC.
4. (R)-2,3-Dihydroxy-3-methylbutanoate => 3-Methyl-2-oxobutanoic acid. (R)-2,3-Dihydroxy-3-methylbutanoate <=> 3-Methyl-2-oxobutanoic acid + H2O (R04441, EC 4.2.1.9). Catalysed by dihydroxy-acid dehydratase: ilvD (V1225_11100).
5. 3-Methyl-2-oxobutanoic acid <=> L-Valine. Reaction R01214.
6. New starting compound: 2-Oxobutanoate => (S)-2-Aceto-2-hydroxybutanoate. Pyruvate + 2-Oxobutanoate <=> (S)-2-Aceto-2-hydroxybutanoate + CO2 (R08648, EC 2.2.1.6). Catalysed by acetolactate synthase I/II/III large subunit: ilvB; acetolactate synthase I/III small subunit: ilvN.
7. (S)-2-Aceto-2-hydroxybutanoate <=> (R)-3-Hydroxy-3-methyl-2-oxopentanoate (R05069, EC 1.1.1.86). Catalysed by ketol-acid reductoisomerase: ilvC.
8. (R)-3-Hydroxy-3-methyl-2-oxopentanoate => (R)-2,3-Dihydroxy-3-methylpentanoate. (R)-2,3-Dihydroxy-3-methylpentanoate + NADP+ <=> (R)-3-Hydroxy-3-methyl-2-oxopentanoate + NADPH + H+ (R05068, EC 1.1.1.86). Catalysed by ketol-acid reductoisomerase: ilvC.
9. (R)-2,3-Dihydroxy-3-methylpentanoate => (S)-3-Methyl-2-oxopentanoic acid. (R)-2,3-Dihydroxy-3-methylpentanoate <=> (S)-3-Methyl-2-oxopentanoic acid + H2O (R05070, EC 4.2.1.9). Catalysed by dihydroxy-acid dehydratase: ilvD.
10. (S)-3-Methyl-2-oxopentanoic acid <=> L-Isoleucine. Reaction R02199.

Reaction sequence 2 (genes listed for only part of it)
1. 3-Methyl-2-oxobutanoic acid + Acetyl-CoA => alpha-Isopropylmalate. Reaction R01213.
2. alpha-Isopropylmalate => (2R,3S)-3-Isopropylmalate. alpha-Isopropylmalate <=> 2-Isopropylmaleate + H2O (R03968, EC 4.2.1.33). Catalysed by 3-isopropylmalate/(R)-2-methylmalate dehydratase large subunit: leuC (V1225_11125); 3-isopropylmalate/(R)-2-methylmalate dehydratase small subunit: leuD (V1225_11130). Then: (2R,3S)-3-Isopropylmalate <=> 2-Isopropylmaleate + H2O (R04001, EC 4.2.1.33). Catalysed by 3-isopropylmalate/(R)-2-methylmalate dehydratase large subunit: leuC; 3-isopropylmalate/(R)-2-methylmalate dehydratase small subunit: leuD.
3. (2R,3S)-3-Isopropylmalate => 4-Methyl-2-oxopentanoate. (2R,3S)-3-Isopropylmalate + NAD+ <=> (2S)-2-Isopropyl-3-oxosuccinate + NADH + H+ (R04426, EC 1.1.1.85). Catalysed by 3-isopropylmalate dehydrogenase: leuB (V1225_11135). Then: 4-Methyl-2-oxopentanoate + CO2 <=> (2S)-2-Isopropyl-3-oxosuccinate (R01652). Non-enzymatic.

Reaction sequence 3 (genes listed for only part of it)
1. Pyruvate => (R)-2-Methylmalate. Reaction R07399.
2. (R)-2-Methylmalate => 2-Methylmaleate. (R)-2-Methylmalate <=> 2-Methylmaleate + H2O (R03896, EC 4.2.1.35). Catalysed by 3-isopropylmalate/(R)-2-methylmalate dehydratase large subunit: leuC; 3-isopropylmalate/(R)-2-methylmalate dehydratase small subunit: leuD.
3. 2-Methylmaleate => D-erythro-3-Methylmalate. 2-Methylmaleate + H2O <=> D-erythro-3-Methylmalate (R03898, EC 4.2.1.35). Catalysed by 3-isopropylmalate/(R)-2-methylmalate dehydratase large subunit: leuC; 3-isopropylmalate/(R)-2-methylmalate dehydratase small subunit: leuD.
4. D-erythro-3-Methylmalate => 2-Oxobutanoate. 2-Oxobutanoate + CO2 + NADH + H+ <=> D-erythro-3-Methylmalate + NAD+ (R00994, EC 1.1.1.85). Catalysed by 3-isopropylmalate dehydrogenase: leuB.

Further reactions
  N-Acetylornithine => L-Ornithine. N-Acetylornithine + H2O <=> Acetate + L-Ornithine (R00669, EC 3.5.1.16). Catalysed by acetylornithine deacetylase: V1225_03610.
  4-Phospho-L-aspartate => L-Aspartate 4-semialdehyde. L-Aspartate 4-semialdehyde + Orthophosphate + NADP+ <=> 4-Phospho-L-aspartate + NADPH + H+ (R02291, EC 1.2.1.11). Catalysed by aspartate-semialdehyde dehydrogenase: asd (V1225_10230).
  Links 2-Oxoglutarate + L-Phenylalanine and L-Glutamate + Phenylpyruvate. L-Phenylalanine + 2-Oxoglutarate <=> Phenylpyruvate + L-Glutamate (R00694, EC 2.6.1.1). Catalysed by aspartate aminotransferase: V1225_09850; aspartate aminotransferase: V1225_08925.
  Links 2-Oxoglutarate + L-Tyrosine and L-Glutamate + 3-(4-Hydroxyphenyl)pyruvate. L-Tyrosine + 2-Oxoglutarate <=> 3-(4-Hydroxyphenyl)pyruvate + L-Glutamate (R00734, EC 2.6.1.1). Catalysed by aspartate aminotransferase: V1225_09850; aspartate aminotransferase: V1225_08925.
  2-Oxoglutarate => Succinyl-CoA. 2 Reduced ferredoxin + Succinyl-CoA + CO2 + 2 H+ <=> 2 Oxidized ferredoxin + 2-Oxoglutarate + CoA (R01197, EC 1.2.7.11, 1.2.7.3). Catalysed by 2-oxoglutarate/2-oxoacid ferredoxin oxidoreductase subunit alpha: vorB (V1225_04275).
  Pyruvate => Acetyl-CoA. 2 Reduced ferredoxin + Acetyl-CoA + CO2 + 2 H+ <=> 2 Oxidized ferredoxin + Pyruvate + CoA (R01196, EC 1.2.7.1, 1.2.7.11). Catalysed by pyruvate ferredoxin oxidoreductase alpha subunit: porA (V1225_13610); 2-oxoglutarate/2-oxoacid ferredoxin oxidoreductase subunit alpha: vorB; pyruvate-ferredoxin/flavodoxin oxidoreductase: nifJ (V1225_04905), nifJ (V1225_08520), nifJ (V1225_14670).
  Pyruvate => Acetyl-CoA. Pyruvate + CoA + Oxidized flavodoxin <=> Acetyl-CoA + CO2 + Reduced flavodoxin (R10866, EC 1.2.8.1). Catalysed by pyruvate-ferredoxin/flavodoxin oxidoreductase: nifJ.
  2-Oxobutanoate => Propanoyl-CoA. 2 Oxidized ferredoxin + 2-Oxobutanoate + CoA <=> 2 Reduced ferredoxin + Propanoyl-CoA + CO2 + 2 H+ (R01199, EC 1.2.7.1). Catalysed by pyruvate ferredoxin oxidoreductase alpha subunit: porA.
  Oxaloacetate <=> L-Aspartate. L-Aspartate + 2-Oxoglutarate <=> Oxaloacetate + L-Glutamate (R00355, EC 2.6.1.1). Catalysed by aspartate aminotransferase: V1225_09850; aspartate aminotransferase: V1225_08925.
  alpha-Isopropylmalate => (2R,3S)-3-Isopropylmalate. (2R,3S)-3-Isopropylmalate <=> alpha-Isopropylmalate (R10170, EC 4.2.1.33). Catalysed by 3-isopropylmalate/(R)-2-methylmalate dehydratase large subunit: leuC; 3-isopropylmalate/(R)-2-methylmalate dehydratase small subunit: leuD.
  (2R,3S)-3-Isopropylmalate => 4-Methyl-2-oxopentanoate. (2R,3S)-3-Isopropylmalate + NAD+ <=> 4-Methyl-2-oxopentanoate + CO2 + NADH + H+ (R10052, EC 1.1.1.85). Catalysed by 3-isopropylmalate dehydrogenase: leuB.
  2-(2'-Methylthio)ethylmalic acid <=> 3-(2'-Methylthio)ethylmalic acid (R08620, EC 4.2.1.170). Catalysed by 3-isopropylmalate/(R)-2-methylmalate dehydratase large subunit: leuC.
  2-(3'-Methylthio)propylmalic acid <=> 3-(3'-Methylthio)propylmalic acid (R08624, EC 4.2.1.170). Catalysed by 3-isopropylmalate/(R)-2-methylmalate dehydratase large subunit: leuC.
  2-(4'-Methylthio)butylmalic acid <=> 3-(4'-Methylthio)butylmalic acid (R08628, EC 4.2.1.170). Catalysed by 3-isopropylmalate/(R)-2-methylmalate dehydratase large subunit: leuC.
  2-(5'-Methylthio)pentylmalic acid <=> 3-(5'-Methylthio)pentylmalic acid (R08634, EC 4.2.1.170). Catalysed by 3-isopropylmalate/(R)-2-methylmalate dehydratase large subunit: leuC.
  2-(6'-Methylthio)hexylmalic acid <=> 3-(6'-Methylthio)hexylmalic acid (R08641, EC 4.2.1.170). Catalysed by 3-isopropylmalate/(R)-2-methylmalate dehydratase large subunit: leuC.
  2-(7'-Methylthio)heptylmalic acid <=> 3-(7'-Methylthio)heptylmalic acid (R08645, EC 4.2.1.170). Catalysed by 3-isopropylmalate/(R)-2-methylmalate dehydratase large subunit: leuC.

The pathway described above: 2-Oxocarboxylic acid metabolism - Emergencia sp. JLR.KK010
KEGG pathway emj01210
Class: Pathway map

Modules complete in this genome
  Valine/isoleucine biosynthesis, pyruvate => valine / 2-oxobutanoate => isoleucine (M00019)
  Leucine biosynthesis, 2-oxoisovalerate => 2-oxoisocaproate (M00432)
  Pyruvate oxidation, pyruvate => acetyl-CoA (M00307)
